Purine Metabolism in an organism or community that the file does not name
Subsystem of Pflur (auz107/DS_Lab), a genome-scale metabolic model of an organism or community that the file does not name. It holds 53 reactions and 36 genes.

reaction | equation | compartment | EC | gene rule | PMID
ENZRXN3EM_1__ENZRXN3EM_276: NudH / YgdP; dinucleoside pentaphosphate hydrolase__bis(5'-nucleosyl)-tetraphosphatase, symmetrical | 5',5'''-diadenosine tetraphosphate <=> 2 ADP | cytoplasm | 3.6.1.41 | (1_PFLU5820) or (1_PFLU5580) | -
ENZRXN3EM_927: phosphoribosylamine--glycine ligase | 5-phospho-beta-D-ribosyl-amine + ATP + glycine => 5-phospho-ribosyl-glycineamide + ADP + phosphate | cytoplasm | 6.3.4.13 | 1_PFLU0611 | -
ENZRXN3EM_34: PurT; phosphoribosylglycinamide formyltransferase 2 | 5-phospho-ribosyl-glycineamide + ATP + formate => 5'-phosphoribosyl-N-formylglycineamide + ADP + phosphate | cytoplasm | 2.1.2.- | 1_PFLU5017 | -
ENZRXN3EM_363: phosphoribosylformylglycinamidine synthase | 5'-phosphoribosyl-N-formylglycineamide + ATP + L-glutamine => 5-phosphoribosyl-N-formylglycineamidine + ADP + L-glutamate + phosphate | cytoplasm | 6.3.5.3 | 1_PFLU5034 | -
ENZRXN3EM_1381: putative phosphoribosylaminoimidazole synthetase | 5-phosphoribosyl-N-formylglycineamidine + ATP => 5-aminoimidazole ribonucleotide + ADP + phosphate | cytoplasm | 6.3.3.1 | 1_PFLU4499 | -
ENZRXN3EM_1568: phosphoribosylaminoimidazole carboxylase atpase subunit | 5-aminoimidazole ribonucleotide + ATP + HCO3- => ADP + N5-carboxyaminoimidazole ribonucleotide + phosphate | cytoplasm | 6.3.4.18 | 1_PFLU6054 | -
ENZRXN3EM_1570: phosphoribosylaminoimidazole carboxylase | N5-carboxyaminoimidazole ribonucleotide <=> 4-carboxyaminoimidazole ribonucleotide | cytoplasm | - | 1_PFLU6055 and 1_PFLU6054 | -
ENZRXN3EM_785: phosphoribosylaminoimidazole-succinocarboxamide synthase | 4-carboxyaminoimidazole ribonucleotide + ATP + L-aspartate => 5'-phosphoribosyl-4-(N-succinocarboxamide)-5-aminoimidazole + ADP + phosphate | cytoplasm | 6.3.2.6 | 1_PFLU1480 | -
ENZRXN3EM_557: adenylosuccinate lyase | 5'-phosphoribosyl-4-(N-succinocarboxamide)-5-aminoimidazole <=> AICAR + fumarate | cytoplasm | 4.3.2.2 | 1_PFLU3813 | -
ENZRXN3EM_558: adenylosuccinate lyase | adenylo-succinate <=> AMP + fumarate | cytoplasm | 4.3.2.2 | 1_PFLU3813 | -
ENZRXN3EM_1574: AICAR transformylase | AICAR + N10-formyl-THF <=> phosphoribosyl-formamido-carboxamide + tetrahydrofolate | cytoplasm | 2.1.2.3 | 1_PFLU0612 | -
ENZRXN3EM_926: bifunctional purine biosynthesis protein PurH | inosine-5'-phosphate <=> phosphoribosyl-formamido-carboxamide | cytoplasm | 3.5.4.10 | 1_PFLU0612 | -
ENZRXN3EM_838: adenylate kinase | AMP + ATP <=> 2 ADP | cytoplasm | 2.7.4.3 | 1_PFLU1240 | -
MVRXN_235: 5'-nucleotidase (AMP) | AMP => adenosine + phosphate | cytoplasm | 3.1.3.5 | 1_PFLU1299 | -
ENZRXN3EM_1055: putative adenosine deaminase | adenosine => ammonia + inosine | cytoplasm | 3.5.4.4 | 1_PFLU0667 | -
MVRXN_239: Inosine hydrolase | inosine => D-ribose + hypoxanthine | cytoplasm | 3.2.2.2 | 1_PFLU4154 | -
ENZRXN3EM_1069: putative hypoxanthine-guanine phosphoribosyltransferase | 5-phosphoribosyl 1-pyrophosphate + hypoxanthine => diphosphate + inosine-5'-phosphate | cytoplasm | 2.4.2.8 | 1_PFLU0900 | -
ENZRXN3EM_1569: HAD8 | inosine-5'-phosphate => inosine + phosphate | cytoplasm | 3.1.3.5 | 1_PFLU1299 | -
ENZRXN3EM_357: inosine-5'-monophosphate dehydrogenase | inosine-5'-phosphate + NAD+ => NADH + xanthosine-5-phosphate | cytoplasm | 1.1.1.205 | 1_PFLU5044 | -
ENZRXN3EM_1572: GMP synthetase | ammonia + ATP + xanthosine-5-phosphate => AMP + diphosphate + GMP | cytoplasm | 6.3.4.1 | 1_PFLU5043 | -
ENZRXN3EM_200: guanylate kinase | ATP + GMP <=> ADP + GDP | cytoplasm | 2.7.4.8 | 1_PFLU5993 | -
ENZRXN3EM_1567: HAD8 | GMP => guanosine + phosphate | cytoplasm | 3.1.3.5 | 1_PFLU1299 | -
MVRXN_238: nucleoside hydrolase | guanosine => D-ribose + guanine | cytoplasm | 3.2.2.1 | 1_PFLU4154 | -
ENZRXN3EM_1068__ENZRXN3EM_1477: putative hypoxanthine-guanine phosphoribosyltransferase__xanthine phosphoribosyltransferase | 5-phosphoribosyl 1-pyrophosphate + guanine => diphosphate + GMP | cytoplasm | 2.4.2.8 | (1_PFLU0900) or (1_PFLU5962) | -
ENZRXN3EM_434: guanine deaminase | guanine <=> ammonia + xanthine | cytoplasm | 3.5.4.3 | 1_PFLU4595 | -
ENZRXN3EM_1478: xanthine phosphoribosyltransferase | 5-phosphoribosyl 1-pyrophosphate + xanthine => diphosphate + xanthosine-5-phosphate | cytoplasm | 2.4.2.22 | 1_PFLU5962 | -
MVRXN_236: 5'-nucleotidase (XMP) | xanthosine-5-phosphate => phosphate + xanthosine | cytoplasm | 3.1.3.5 | 1_PFLU1299 | -
ENZRXN3EM_486: putative inosine-uridine preferring nucleoside hydrolase | xanthosine => D-ribose + xanthine | cytoplasm | 3.2.2.1 | 1_PFLU4154 | -
ENZRXN3EM_437: putative xanthine dehydrogenase | NAD+ + xanthine => NADH + urate | cytoplasm | 1.17.1.4 | 1_PFLU4592 | -
ENZRXN3EM_1171__ENZRXN3EM_358: putative glutamine amidotransferase__GMP synthase (glutamine-hydrolyzing) | ATP + L-glutamine + xanthosine-5-phosphate => AMP + diphosphate + GMP + L-glutamate | cytoplasm | 6.3.5.2 | (1_PFLU2324) or (1_PFLU5043) | -
ENZRXN3EM_938: adenylosuccinate synthetase | GTP + inosine-5'-phosphate + L-aspartate => adenylo-succinate + GDP + phosphate | cytoplasm | 6.3.4.4 | 1_PFLU0525 | -
ENZRXN3EM_1476: xanthine phosphoribosyltransferase | 5-phosphoribosyl 1-pyrophosphate + hypoxanthine => diphosphate + inosine-5'-phosphate | cytoplasm | - | 1_PFLU5962 | -
ENZRXN3EM_436: putative xanthine dehydrogenase | hypoxanthine + NAD+ => NADH + xanthine | cytoplasm | 1.17.1.4 | 1_PFLU4592 | -
ENZRXN3EM_305: AMP nucleosidase | AMP => adenine + D-ribose-5-phosphate | cytoplasm | 3.2.2.4 | 1_PFLU5396 | -
ENZRXN3EM_440: adenine phosphoribosyltransferase | 5-phosphoribosyl 1-pyrophosphate + adenine => AMP + diphosphate | cytoplasm | 2.4.2.7 | 1_PFLU4571 | -
MVRXN_241: deoxyadenylate kinase | ATP + dAMP <=> ADP + dADP | cytoplasm | 2.7.4.11 | 1_PFLU1240 | -
ENZRXN3EM_1212: putative ribonucleoside-diphosphate reductase beta chain | an oxidized thioredoxin + dADP => a reduced thioredoxin + ADP | cytoplasm | 1.17.4.1 | 1_PFLU2783 | -
ENZRXN3EM_394: ribonucleoside-diphosphate reductase | a reduced thioredoxin + ADP => an oxidized thioredoxin + dADP | cytoplasm | 1.17.4.1 | 4_PFLU4768 and 4_PFLU4726 | -
ENZRXN3EM_1211: putative ribonucleoside-diphosphate reductase beta chain | an oxidized thioredoxin + dGDP => a reduced thioredoxin + GDP | cytoplasm | 1.17.4.1 | 1_PFLU2783 | -
ENZRXN3EM_396: ribonucleoside-diphosphate reductase | a reduced thioredoxin + GDP => an oxidized thioredoxin + dGDP | cytoplasm | 1.17.4.1 | 4_PFLU4768 and 4_PFLU4726 | -
MVRXN_240: deoxyguanylate kinase (dGMP:ATP) | ATP + dGMP <=> ADP + dGDP | cytoplasm | 2.7.4.8 | 1_PFLU5993 | -
ENZRXN3EM_349: nucleoside diphosphate kinase | ATP + dGDP <=> ADP + dGTP | cytoplasm | 2.7.4.6 | 1_PFLU5061 | -
ENZRXN3EM_347: nucleoside diphosphate kinase | ATP + dADP <=> ADP + dATP | cytoplasm | 2.7.4.6 | 1_PFLU5061 | -
ENZRXN3EM_446: GTP pyrophosphokinase | ATP + GDP => AMP + guanosine 5'-diphosphate,3'-diphosphate | cytoplasm | 2.7.6.5 | 1_PFLU4505 | -
ENZRXN3EM_1564: guanosine-5'-triphosphate,3'-diphosphate pyrophosphatase | guanosine 3'-diphosphate 5'-triphosphate <=> guanosine 5'-diphosphate,3'-diphosphate + phosphate | cytoplasm | 3.6.1.40 | 1_PFLU5911 | -
ENZRXN3EM_198: guanosine-3',5'-bis(diphosphate) 3'-pyrophosphohydrolase | guanosine 5'-diphosphate,3'-diphosphate => diphosphate + GDP | cytoplasm | 3.1.7.2 | 1_PFLU5995 | -
ENZRXN3EM_44: CyaA; probable adenylate cyclase | ATP => cyclic-AMP + diphosphate | cytoplasm | 4.6.1.1 | 1_PFLU5940 | -
MVRXN_234: 5'-nucleotidase (dAMP) | dAMP => deoxyadenosine + phosphate | cytoplasm | 3.1.3.5 | 1_PFLU1299 | -
ENZRXN3EM_1054: putative adenosine deaminase | deoxyadenosine => ammonia + deoxyinosine | cytoplasm | - | 1_PFLU0667 | -
MVRXN_233: 5'-nucleotidase (dGMP) | dGMP => deoxyguanosine + phosphate | cytoplasm | 3.1.3.5 | 1_PFLU1299 | -
ENZRXN3EM_300__ENZRXN3EM_724: inorganic pyrophosphatase__inorganic pyrophosphatase | diphosphate => 2 phosphate | cytoplasm | 3.6.1.1 | (1_PFLU5448) or (1_PFLU1902) | -
ENZRXN3EM_352: nucleoside diphosphate kinase | ATP + GDP <=> ADP + GTP | cytoplasm | 2.7.4.6 | 1_PFLU5061 | -
ENZRXN3EM_447: GTP pyrophosphokinase | ATP + GTP => AMP + guanosine 3'-diphosphate 5'-triphosphate | cytoplasm | 2.7.6.5 | 1_PFLU4505 | -